One subsystem of SRR9274774.asm1 (Gibbons-Lab/2021_microbiome_course_data), a genome-scale metabolic model of an organism or community that the file does not name: 3 reactions and 1 gene.
The model file names no subsystems; reactions are grouped by the subsystem or pathway that their identifiers have in BiGG, VMH, KEGG or MetaCyc, so a group may be only a fragment of its pathway.

1. 2-oxoisovalerate dehydrogenase (acylating; 4-methyl-2-oxopentaoate), EC 1.2.1.25
   4-Methyl-2-oxopentanoate + CoA + NAD+ <=> CO2 + Isovaleryl-CoA + NADH  (cytosol)
   Genes: k141_57_39
   Rhea 25177, 25178; KEGG R01651; MetaNetX MNXR102172

2. 2-oxoisovalerate dehydrogenase (acylating; 3-methyl-2-oxobutanoate), EC 1.2.1.25
   3-Methyl-2-oxobutanoate + CoA + NAD+ => CO2 + Isobutyryl-CoA + NADH  (cytosol)
   Genes: k141_57_39
   Rhea 13997, 13998; KEGG R01210; MetaNetX MNXR102173

3. 2-oxoisovalerate dehydrogenase (acylating; 3-methyl-2-oxopentanoate), EC 1.2.1.25
   (S)-3-Methyl-2-oxopentanoate + CoA + NAD+ => 2-Methylbutanoyl-CoA + CO2 + NADH  (cytosol)
   Genes: k141_57_39
   Rhea 30907, 30908; MetaNetX MNXR102174

Subsystem: Valine, leucine and isoleucine degradation